SRR9275288.asm1 (Gibbons-Lab/2021_microbiome_course_data): Polyprenyl Metabolism
Organism: an organism or community that the file does not name
8 reactions and 3 genes.
The model file names no subsystems; reactions are grouped by the subsystem or pathway that their identifiers have in BiGG, VMH, KEGG or MetaCyc, so a group may be only a fragment of its pathway.

1. HMEDS
   2-C-methyl-D-erythritol 2,4-cyclodiphosphate + 2 Reduced ferredoxin -> 2 Oxidized ferredoxin + H2O + Hmbpp c  (cytosol)
   Genes: k141_39_360

2. HMEDR
   2 H+ + Hmbpp c + Nicotinamide adenine dinucleotide - reduced -> H2O + Isopentenyl diphosphate + Nicotinamide adenine dinucleotide  (cytosol)
   Genes: k141_39_245

3. DCPDPS
   Farnesyl diphosphate + 7 Isopentenyl diphosphate -> (E,E,E,E,E,E,E,Z,Z) Decaprenyl diphosphate + 7 Diphosphate  (cytosol)
   MetaNetX MNXR97190

4. UDPDPS2
   (E,E,E,E,E,E,E,Z,Z) Decaprenyl diphosphate + Isopentenyl diphosphate + H+ -> Diphosphate + Undecaprenyl diphosphate  (cytosol)
   Genes: k141_39_357
   MetaNetX MNXR105053

5. Decaprenyl synthase, EC 2.5.1.91
   Farnesyl diphosphate + 7 Isopentenyl diphosphate -> All trans Decaprenyl diphosphate + 7 Diphosphate  (cytosol)
   Genes: k141_39_357
   Rhea 27802, 27803; KEGG R09249; MetaNetX MNXR97778

6. Undecaprenyl-diphosphate synthase
   All trans Decaprenyl diphosphate + Isopentenyl diphosphate + H+ -> Diphosphate + Undecaprenyl diphosphate  (cytosol)
   Genes: k141_39_357
   MetaNetX MNXR105052

7. IPDPUDCT
   Geranylgeranyl diphosphate + 7 Isopentenyl diphosphate + H+ -> 7 Diphosphate + Undecaprenyl diphosphate  (cytosol)
   Genes: k141_39_357

8. 2C-methyl-D-erythritol 2,4 cyclodiphosphate dehydratase
   2-C-methyl-D-erythritol 2,4-cyclodiphosphate + H+ -> 1-hydroxy-2-methyl-2-(E)-butenyl 4-diphosphate + H2O  (cytosol)
   Genes: k141_39_360
   MetaNetX MNXR101447

Genes: k141_39_357, k141_39_245, k141_39_360